A KEGG organism pathway
Organism: Mycolicibacterium celeriflavum (Prokaryotes > Bacteria > Actinomycetota > Mycolicibacterium)
Derived from the reference map by orthology, which does not show that the pathway is active here.
Only part of this genome's gene assignments is listed here.

Reaction sequence 1
Step 1: Pyruvate => (S)-2-Acetolactate. (S)-2-Acetolactate + CO2 <=> 2 Pyruvate (R00226, EC 2.2.1.6). Catalysed by acetolactate synthase I/II/III large subunit: ilvB (MCEL_16580), MCEL_22700; acetolactate synthase I/III small subunit: ilvH (MCEL_16570).
Step 2: (S)-2-Acetolactate <=> 3-Hydroxy-3-methyl-2-oxobutanoic acid (R05071, EC 1.1.1.86). Catalysed by ketol-acid reductoisomerase: ilvC (MCEL_16560).
Step 3: 3-Hydroxy-3-methyl-2-oxobutanoic acid => (R)-2,3-Dihydroxy-3-methylbutanoate. (R)-2,3-Dihydroxy-3-methylbutanoate + NADP+ <=> 3-Hydroxy-3-methyl-2-oxobutanoic acid + NADPH + H+ (R04440, EC 1.1.1.86). Catalysed by ketol-acid reductoisomerase: ilvC.
Alternative to steps 2-3: (S)-2-Acetolactate => (R)-2,3-Dihydroxy-3-methylbutanoate. (R)-2,3-Dihydroxy-3-methylbutanoate + NADP+ <=> (S)-2-Acetolactate + NADPH + H+ (R04439, EC 1.1.1.86). Catalysed by ketol-acid reductoisomerase: ilvC.
Step 4: (R)-2,3-Dihydroxy-3-methylbutanoate => 3-Methyl-2-oxobutanoic acid. (R)-2,3-Dihydroxy-3-methylbutanoate <=> 3-Methyl-2-oxobutanoic acid + H2O (R04441, EC 4.2.1.9). Catalysed by dihydroxy-acid dehydratase: ilvD (MCEL_30470).
Step 5: 3-Methyl-2-oxobutanoic acid <=> L-Valine. L-Valine + 2-Oxoglutarate <=> 3-Methyl-2-oxobutanoic acid + L-Glutamate (R01214, EC 2.6.1.42). Catalysed by branched-chain amino acid aminotransferase: ilvE (MCEL_03950).
Step 6: New starting compound: 2-Oxobutanoate => (S)-2-Aceto-2-hydroxybutanoate. Pyruvate + 2-Oxobutanoate <=> (S)-2-Aceto-2-hydroxybutanoate + CO2 (R08648, EC 2.2.1.6). Catalysed by acetolactate synthase I/II/III large subunit: ilvB, MCEL_22700; acetolactate synthase I/III small subunit: ilvH.
Step 7: (S)-2-Aceto-2-hydroxybutanoate <=> (R)-3-Hydroxy-3-methyl-2-oxopentanoate (R05069, EC 1.1.1.86). Catalysed by ketol-acid reductoisomerase: ilvC.
Step 8: (R)-3-Hydroxy-3-methyl-2-oxopentanoate => (R)-2,3-Dihydroxy-3-methylpentanoate. (R)-2,3-Dihydroxy-3-methylpentanoate + NADP+ <=> (R)-3-Hydroxy-3-methyl-2-oxopentanoate + NADPH + H+ (R05068, EC 1.1.1.86). Catalysed by ketol-acid reductoisomerase: ilvC.
Step 9: (R)-2,3-Dihydroxy-3-methylpentanoate => (S)-3-Methyl-2-oxopentanoic acid. (R)-2,3-Dihydroxy-3-methylpentanoate <=> (S)-3-Methyl-2-oxopentanoic acid + H2O (R05070, EC 4.2.1.9). Catalysed by dihydroxy-acid dehydratase: ilvD.
Step 10: (S)-3-Methyl-2-oxopentanoic acid <=> L-Isoleucine. L-Isoleucine + 2-Oxoglutarate <=> (S)-3-Methyl-2-oxopentanoic acid + L-Glutamate (R02199, EC 2.6.1.42). Catalysed by branched-chain amino acid aminotransferase: ilvE.

Reaction sequence 2
Step 1: L-Aspartate => 4-Phospho-L-aspartate. ATP + L-Aspartate <=> ADP + 4-Phospho-L-aspartate (R00480, EC 2.7.2.4). Catalysed by aspartate kinase: ask (MCEL_35590).
Step 2: 4-Phospho-L-aspartate => L-Aspartate 4-semialdehyde. L-Aspartate 4-semialdehyde + Orthophosphate + NADP+ <=> 4-Phospho-L-aspartate + NADPH + H+ (R02291, EC 1.2.1.11). Catalysed by aspartate-semialdehyde dehydrogenase: asd (MCEL_35600).
Step 3: L-Aspartate 4-semialdehyde => (2S,4S)-4-Hydroxy-2,3,4,5-tetrahydrodipicolinate. L-Aspartate 4-semialdehyde + Pyruvate <=> (2S,4S)-4-Hydroxy-2,3,4,5-tetrahydrodipicolinate + H2O (R10147, EC 4.3.3.7). Catalysed by 4-hydroxy-tetrahydrodipicolinate synthase: dapA (MCEL_14030), MCEL_17760.
Step 4: (2S,4S)-4-Hydroxy-2,3,4,5-tetrahydrodipicolinate => 2,3,4,5-Tetrahydrodipicolinate. 2,3,4,5-Tetrahydrodipicolinate + NAD+ + H2O <=> (2S,4S)-4-Hydroxy-2,3,4,5-tetrahydrodipicolinate + NADH + H+ (R04198, EC 1.17.1.8). Catalysed by 4-hydroxy-tetrahydrodipicolinate reductase: dapB_3 (MCEL_14140), dapB_4 (MCEL_18010). Alternatively: 2,3,4,5-Tetrahydrodipicolinate + NADP+ + H2O <=> (2S,4S)-4-Hydroxy-2,3,4,5-tetrahydrodipicolinate + NADPH + H+ (R04199, EC 1.17.1.8). Catalysed by 4-hydroxy-tetrahydrodipicolinate reductase: dapB_3, dapB_4.
Step 5: 2,3,4,5-Tetrahydrodipicolinate => N-Succinyl-2-L-amino-6-oxoheptanedioate. Succinyl-CoA + 2,3,4,5-Tetrahydrodipicolinate + H2O <=> CoA + N-Succinyl-2-L-amino-6-oxoheptanedioate (R04365, EC 2.3.1.117). Catalysed by 2,3,4,5-tetrahydropyridine-2,6-dicarboxylate N-succinyltransferase: dapD (MCEL_45150).
Step 6: N-Succinyl-2-L-amino-6-oxoheptanedioate => N-Succinyl-LL-2,6-diaminoheptanedioate. N-Succinyl-LL-2,6-diaminoheptanedioate + 2-Oxoglutarate <=> N-Succinyl-2-L-amino-6-oxoheptanedioate + L-Glutamate (R04475, EC 2.6.1.17). Catalysed by acetylornithine/N-succinyldiaminopimelate aminotransferase: argD (MCEL_09420); N-succinyldiaminopimelate aminotransferase: MCEL_40160.
Step 7: N-Succinyl-LL-2,6-diaminoheptanedioate => LL-2,6-Diaminoheptanedioate. N-Succinyl-LL-2,6-diaminoheptanedioate + H2O <=> Succinate + LL-2,6-Diaminoheptanedioate (R02734, EC 3.5.1.18). Catalysed by succinyl-diaminopimelate desuccinylase: MCEL_25720, dapE (MCEL_45160).
Step 8: LL-2,6-Diaminoheptanedioate <=> meso-2,6-Diaminoheptanedioate (R02735, EC 5.1.1.7). Catalysed by diaminopimelate epimerase: dapF (MCEL_13510).
Step 9: meso-2,6-Diaminoheptanedioate => L-Lysine. meso-2,6-Diaminoheptanedioate <=> L-Lysine + CO2 (R00451, EC 4.1.1.20). Catalysed by diaminopimelate decarboxylase: lysA (MCEL_46280).

Reaction sequence 3
Step 1: 5-Phospho-alpha-D-ribose 1-diphosphate => 1-(5-Phospho-D-ribosyl)-ATP. 1-(5-Phospho-D-ribosyl)-ATP + Diphosphate <=> ATP + 5-Phospho-alpha-D-ribose 1-diphosphate (R01071, EC 2.4.2.17). Catalysed by ATP phosphoribosyltransferase: hisG (MCEL_05070).
Step 2: 1-(5-Phospho-D-ribosyl)-ATP => Phosphoribosyl-AMP. 1-(5-Phospho-D-ribosyl)-ATP + H2O <=> Phosphoribosyl-AMP + Diphosphate (R04035, EC 3.6.1.31). Catalysed by phosphoribosyl-ATP pyrophosphohydrolase: hisE (MCEL_05060).
Step 3: Phosphoribosyl-AMP => 5-(5-Phospho-D-ribosylaminoformimino)-1-(5-phosphoribosyl)-imidazole-4-carboxamide. Phosphoribosyl-AMP + H2O <=> 5-(5-Phospho-D-ribosylaminoformimino)-1-(5-phosphoribosyl)-imidazole-4-carboxamide (R04037, EC 3.5.4.19). Catalysed by phosphoribosyl-AMP cyclohydrolase: hisI (MCEL_10230).
Step 4: 5-(5-Phospho-D-ribosylaminoformimino)-1-(5-phosphoribosyl)-imidazole-4-carboxamide <=> N-(5'-Phospho-D-1'-ribulosylformimino)-5-amino-1-(5''-phospho-D-ribosyl)-4-imidazolecarboxamide (R04640, EC 5.3.1.16). Catalysed by phosphoribosyl isomerase A: priA_1 (MCEL_10260).
Step 5: N-(5'-Phospho-D-1'-ribulosylformimino)-5-amino-1-(5''-phospho-D-ribosyl)-4-imidazolecarboxamide => D-erythro-1-(Imidazol-4-yl)glycerol 3-phosphate. N-(5'-Phospho-D-1'-ribulosylformimino)-5-amino-1-(5''-phospho-D-ribosyl)-4-imidazolecarboxamide + L-Glutamine <=> D-erythro-1-(Imidazol-4-yl)glycerol 3-phosphate + 1-(5'-Phosphoribosyl)-5-amino-4-imidazolecarboxamide + L-Glutamate (R04558, EC 4.3.2.10). Catalysed by imidazole glycerol-phosphate synthase subunit HisF: hisF (MCEL_10240); imidazole glycerol-phosphate synthase subunit HisH: hisH (MCEL_10270).
Step 6: D-erythro-1-(Imidazol-4-yl)glycerol 3-phosphate => 3-(Imidazol-4-yl)-2-oxopropyl phosphate. D-erythro-1-(Imidazol-4-yl)glycerol 3-phosphate <=> 3-(Imidazol-4-yl)-2-oxopropyl phosphate + H2O (R03457, EC 4.2.1.19). Catalysed by imidazoleglycerol-phosphate dehydratase: hisB (MCEL_10280).
Step 7: 3-(Imidazol-4-yl)-2-oxopropyl phosphate => L-Histidinol phosphate. L-Histidinol phosphate + 2-Oxoglutarate <=> 3-(Imidazol-4-yl)-2-oxopropyl phosphate + L-Glutamate (R03243, EC 2.6.1.9). Catalysed by histidinol-phosphate aminotransferase: MCEL_03580, hisC (MCEL_10290), MCEL_22670, pat (MCEL_34590).
Step 8: L-Histidinol phosphate => L-Histidinol. L-Histidinol phosphate + H2O <=> L-Histidinol + Orthophosphate (R03013, EC 3.1.3.15). Catalysed by histidinol-phosphatase: MCEL_18980.
Step 9: L-Histidinol => L-Histidinal. L-Histidinol + NAD+ <=> L-Histidinal + NADH + H+ (R03012, EC 1.1.1.23). Catalysed by histidinol dehydrogenase: hisD (MCEL_10300).
Step 10: L-Histidinal => L-Histidine. L-Histidinal + H2O + NAD+ <=> L-Histidine + NADH + H+ (R01163, EC 1.1.1.23). Catalysed by histidinol dehydrogenase: hisD.

Reaction sequence 4
Step 1: Phosphoenolpyruvate + D-Erythrose 4-phosphate => 2-Dehydro-3-deoxy-D-arabino-heptonate 7-phosphate. Phosphoenolpyruvate + D-Erythrose 4-phosphate + H2O <=> 2-Dehydro-3-deoxy-D-arabino-heptonate 7-phosphate + Orthophosphate (R01826, EC 2.5.1.54). Catalysed by 3-deoxy-7-phosphoheptulonate synthase: aroG (MCEL_04270), MCEL_22040.
Step 2: 2-Dehydro-3-deoxy-D-arabino-heptonate 7-phosphate => 3-Dehydroquinate. 2-Dehydro-3-deoxy-D-arabino-heptonate 7-phosphate <=> 3-Dehydroquinate + Orthophosphate (R03083, EC 4.2.3.4). Catalysed by 3-dehydroquinate synthase: aroB (MCEL_11870).
Step 3: 3-Dehydroquinate => 3-Dehydroshikimate. 3-Dehydroquinate <=> 3-Dehydroshikimate + H2O (R03084, EC 4.2.1.10). Catalysed by 3-dehydroquinate dehydratase II: aroQ (MCEL_11860).
Step 4: 3-Dehydroshikimate => Shikimate. Shikimate + NADP+ <=> 3-Dehydroshikimate + NADPH + H+ (R02413, EC 1.1.1.25). Catalysed by shikimate dehydrogenase: MCEL_42590.
Step 5: Shikimate => Shikimate 3-phosphate. ATP + Shikimate <=> ADP + Shikimate 3-phosphate (R02412, EC 2.7.1.71). Catalysed by shikimate kinase: aroK_2 (MCEL_11880).
Step 6: Shikimate 3-phosphate => 5-O-(1-Carboxyvinyl)-3-phosphoshikimate. Phosphoenolpyruvate + Shikimate 3-phosphate <=> Orthophosphate + 5-O-(1-Carboxyvinyl)-3-phosphoshikimate (R03460, EC 2.5.1.19). Catalysed by 3-phosphoshikimate 1-carboxyvinyltransferase: aroA (MCEL_19950).
Step 7: 5-O-(1-Carboxyvinyl)-3-phosphoshikimate => Chorismate. 5-O-(1-Carboxyvinyl)-3-phosphoshikimate <=> Chorismate + Orthophosphate (R01714, EC 4.2.3.5). Catalysed by chorismate synthase: aroC (MCEL_11890).

Reaction sequence 5
Step 1: Glycerone phosphate <=> D-Glyceraldehyde 3-phosphate. D-Glyceraldehyde 3-phosphate <=> Glycerone phosphate (R01015, EC 5.3.1.1). Catalysed by triosephosphate isomerase (TIM): tpiA (MCEL_11320).
Step 2: D-Glyceraldehyde 3-phosphate <=> 3-Phospho-D-glyceroyl phosphate. D-Glyceraldehyde 3-phosphate + Orthophosphate + NAD+ <=> 3-Phospho-D-glyceroyl phosphate + NADH + H+ (R01061, EC 1.2.1.12). Catalysed by glyceraldehyde 3-phosphate dehydrogenase (phosphorylating): gapA (MCEL_11340).
Step 3: 3-Phospho-D-glyceroyl phosphate <=> 3-Phospho-D-glycerate. ATP + 3-Phospho-D-glycerate <=> ADP + 3-Phospho-D-glyceroyl phosphate (R01512, EC 2.7.2.3). Catalysed by phosphoglycerate kinase: pgk (MCEL_11330).
Step 4: 3-Phospho-D-glycerate <=> 2-Phospho-D-glycerate. 2-Phospho-D-glycerate <=> 3-Phospho-D-glycerate (R01518, EC 5.4.2.11). Catalysed by 2,3-bisphosphoglycerate-dependent phosphoglycerate mutase: gpmA (MCEL_27100).
Step 5: 2-Phospho-D-glycerate <=> Phosphoenolpyruvate. 2-Phospho-D-glycerate <=> Phosphoenolpyruvate + H2O (R00658, EC 4.2.1.11). Catalysed by enolase 1/2/3: eno (MCEL_43010).
Step 6: Phosphoenolpyruvate => Pyruvate. ATP + Pyruvate <=> ADP + Phosphoenolpyruvate (R00200, EC 2.7.1.40). Catalysed by pyruvate kinase: pyk (MCEL_10080).

Reaction sequence 6
Step 1: L-Aspartate => 4-Phospho-L-aspartate. Reaction R00480 (ask), as in step 1 of reaction sequence 2.
Step 2: 4-Phospho-L-aspartate => L-Aspartate 4-semialdehyde. Reaction R02291 (asd), as in step 2 of reaction sequence 2.
Step 3: L-Aspartate 4-semialdehyde => L-Homoserine. L-Homoserine + NAD+ <=> L-Aspartate 4-semialdehyde + NADH + H+ (R01773, EC 1.1.1.3). Catalysed by homoserine dehydrogenase: MCEL_46290. Alternatively: L-Homoserine + NADP+ <=> L-Aspartate 4-semialdehyde + NADPH + H+ (R01775, EC 1.1.1.3). Catalysed by homoserine dehydrogenase: MCEL_46290.
Step 4: L-Homoserine => O-Phospho-L-homoserine. ATP + L-Homoserine <=> ADP + O-Phospho-L-homoserine (R01771, EC 2.7.1.39). Catalysed by homoserine kinase: thrB (MCEL_46310).
Step 5: O-Phospho-L-homoserine => L-Threonine. O-Phospho-L-homoserine + H2O <=> L-Threonine + Orthophosphate (R01466, EC 4.2.3.1). Catalysed by threonine synthase: thrC (MCEL_46300).

Reaction sequence 7
Step 1: L-Glutamate => N-Acetyl-L-glutamate. Acetyl-CoA + L-Glutamate <=> CoA + N-Acetyl-L-glutamate (R00259, EC 2.3.1.1). Catalysed by amino-acid N-acetyltransferase: MCEL_13980; glutamate N-acetyltransferase / amino-acid N-acetyltransferase: argJ (MCEL_09440); N-acetylglutamate synthase: MCEL_28060.
Step 2: N-Acetyl-L-glutamate => N-Acetyl-L-glutamate 5-phosphate. ATP + N-Acetyl-L-glutamate <=> ADP + N-Acetyl-L-glutamate 5-phosphate (R02649, EC 2.7.2.8). Catalysed by acetylglutamate kinase: argB (MCEL_09430).
Step 3: N-Acetyl-L-glutamate 5-phosphate => N-Acetyl-L-glutamate 5-semialdehyde. N-Acetyl-L-glutamate 5-semialdehyde + Orthophosphate + NADP+ <=> N-Acetyl-L-glutamate 5-phosphate + NADPH + H+ (R03443, EC 1.2.1.38). Catalysed by N-acetyl-gamma-glutamyl-phosphate reductase: argC (MCEL_09450).
Step 4: N-Acetyl-L-glutamate 5-semialdehyde => N-Acetylornithine. N-Acetylornithine + 2-Oxoglutarate <=> N-Acetyl-L-glutamate 5-semialdehyde + L-Glutamate (R02283, EC 2.6.1.11). Catalysed by acetylornithine/N-succinyldiaminopimelate aminotransferase: argD.
Step 5: N-Acetylornithine => L-Ornithine. N-Acetylornithine + L-Glutamate <=> L-Ornithine + N-Acetyl-L-glutamate (R02282, EC 2.3.1.35). Catalysed by glutamate N-acetyltransferase / amino-acid N-acetyltransferase: argJ.

Reaction sequence 8
Step 1: D-Fructose 6-phosphate + D-Glyceraldehyde 3-phosphate <=> D-Erythrose 4-phosphate + D-Xylulose 5-phosphate (R01067, EC 2.2.1.1). Catalysed by transketolase: tkt (MCEL_11190).
Step 2: D-Erythrose 4-phosphate + D-Fructose 6-phosphate <=> Sedoheptulose 7-phosphate + D-Glyceraldehyde 3-phosphate. Sedoheptulose 7-phosphate + D-Glyceraldehyde 3-phosphate <=> D-Erythrose 4-phosphate + D-Fructose 6-phosphate (R08575, EC 2.2.1.2). Catalysed by transaldolase: tal (MCEL_11200), talA (MCEL_35010).
Step 3: Sedoheptulose 7-phosphate + D-Glyceraldehyde 3-phosphate <=> D-Ribose 5-phosphate + D-Xylulose 5-phosphate (R01641, EC 2.2.1.1). Catalysed by transketolase: tkt.
Step 4: D-Xylulose 5-phosphate <=> D-Ribulose 5-phosphate. D-Ribulose 5-phosphate <=> D-Xylulose 5-phosphate (R01529, EC 5.1.3.1). Catalysed by ribulose-phosphate 3-epimerase: rpe (MCEL_11540).
Step 5: D-Ribulose 5-phosphate <=> D-Ribose 5-phosphate. D-Ribose 5-phosphate <=> D-Ribulose 5-phosphate (R01056, EC 5.3.1.6). Catalysed by ribose 5-phosphate isomerase B: rpiB (MCEL_01600).

Reaction sequence 9
Step 1: 3-Phospho-D-glycerate <=> 3-Phosphonooxypyruvate. 3-Phospho-D-glycerate + NAD+ <=> 3-Phosphonooxypyruvate + NADH + H+ (R01513, EC 1.1.1.95). Catalysed by D-3-phosphoglycerate dehydrogenase / 2-oxoglutarate reductase: serA (MCEL_16430).
Step 2: 3-Phosphonooxypyruvate <=> O-Phospho-L-serine. O-Phospho-L-serine + 2-Oxoglutarate <=> 3-Phosphonooxypyruvate + L-Glutamate (R04173, EC 2.6.1.52). Catalysed by phosphoserine aminotransferase: serC (MCEL_40470).
Step 3: O-Phospho-L-serine => L-Serine. O-Phospho-L-serine + H2O <=> L-Serine + Orthophosphate (R00582, EC 3.1.3.3). Catalysed by phosphoserine phosphatase: serB (MCEL_17050).

Reaction sequence 10
Step 1: Oxaloacetate + Acetyl-CoA => Citrate. Citrate + CoA <=> Acetyl-CoA + H2O + Oxaloacetate (R00351, EC 2.3.3.1). Catalysed by citrate synthase: citA (MCEL_40530), gltA (MCEL_40560).
Step 2: Citrate => Isocitrate. Citrate <=> cis-Aconitate + H2O (R01325, EC 4.2.1.3). Catalysed by aconitate hydratase A / 2-methylisocitrate dehydratase: acn (MCEL_10990), MCEL_31800. Then: Isocitrate <=> cis-Aconitate + H2O (R01900, EC 4.2.1.3). Catalysed by aconitate hydratase A / 2-methylisocitrate dehydratase: acn, MCEL_31800. Alternatively: Citrate <=> Isocitrate (R01324, EC 4.2.1.3). Catalysed by aconitate hydratase A / 2-methylisocitrate dehydratase: acn, MCEL_31800.
Step 3: Isocitrate => 2-Oxoglutarate. Isocitrate + NADP+ <=> Oxalosuccinate + NADPH + H+ (R01899, EC 1.1.1.42). Catalysed by isocitrate dehydrogenase: MCEL_21420. Then: Oxalosuccinate <=> 2-Oxoglutarate + CO2 (R00268, EC 1.1.1.42). Catalysed by isocitrate dehydrogenase: MCEL_21420. Alternatively: Isocitrate + NADP+ <=> 2-Oxoglutarate + CO2 + NADPH + H+ (R00267, EC 1.1.1.42). Catalysed by isocitrate dehydrogenase: MCEL_21420.

Reaction sequence 11
Step 1: L-Glutamate => L-Glutamyl 5-phosphate. ATP + L-Glutamate <=> ADP + L-Glutamyl 5-phosphate (R00239, EC 2.7.2.11). Catalysed by glutamate 5-kinase: proB (MCEL_01860).
Step 2: L-Glutamyl 5-phosphate => L-Glutamate 5-semialdehyde. L-Glutamate 5-semialdehyde + Orthophosphate + NADP+ <=> L-Glutamyl 5-phosphate + NADPH + H+ (R03313, EC 1.2.1.41). Catalysed by glutamate-5-semialdehyde dehydrogenase: proA (MCEL_01980).
Step 3: L-Glutamate 5-semialdehyde => (S)-1-Pyrroline-5-carboxylate. L-Glutamate 5-semialdehyde <=> (S)-1-Pyrroline-5-carboxylate + H2O (R03314). Non-enzymatic.
Step 4: (S)-1-Pyrroline-5-carboxylate => L-Proline. L-Proline + NADP+ <=> (S)-1-Pyrroline-5-carboxylate + NADPH + H+ (R01251, EC 1.5.1.2). Catalysed by pyrroline-5-carboxylate reductase: proC (MCEL_27010).

Reaction sequence 12
Step 1: Carbamoyl phosphate + L-Ornithine => L-Citrulline. Carbamoyl phosphate + L-Ornithine <=> Orthophosphate + L-Citrulline (R01398, EC 2.1.3.3). Catalysed by ornithine carbamoyltransferase: argF (MCEL_09410).
Step 2: L-Citrulline + L-Aspartate => N-(L-Arginino)succinate. ATP + L-Citrulline + L-Aspartate <=> AMP + Diphosphate + N-(L-Arginino)succinate (R01954, EC 6.3.4.5). Catalysed by argininosuccinate synthase: argG (MCEL_09390).
Step 3: N-(L-Arginino)succinate => L-Arginine + Fumarate. N-(L-Arginino)succinate <=> Fumarate + L-Arginine (R01086, EC 4.3.2.1). Catalysed by argininosuccinate lyase: argH (MCEL_09380).

Reaction sequence 13
Step 1: L-Serine + L-Homocysteine => L-Cystathionine. L-Serine + L-Homocysteine <=> L-Cystathionine + H2O (R01290, EC 4.2.1.22). Catalysed by cystathionine beta-synthase: MCEL_43730.
Step 2: L-Cystathionine => L-Cysteine. L-Cystathionine + H2O <=> L-Cysteine + Ammonia + 2-Oxobutanoate (R01001, EC 4.4.1.1). Catalysed by cystathionine gamma-lyase: MCEL_16290.

Reaction sequence 14 (genes listed for only part of it)
Step 1: L-Aspartate => 4-Phospho-L-aspartate. Reaction R00480 (ask), as in step 1 of reaction sequence 2.
Step 2: 4-Phospho-L-aspartate => L-Aspartate 4-semialdehyde. Reaction R02291 (asd), as in step 2 of reaction sequence 2.
Step 3: L-Aspartate 4-semialdehyde => L-Homoserine. Reaction R01773 (MCEL_46290), as in step 3 of reaction sequence 6. Alternatively: Reaction R01775 (MCEL_46290), as in step 3 of reaction sequence 6.
Step 4: L-Homoserine => O-Succinyl-L-homoserine. Succinyl-CoA + L-Homoserine <=> CoA + O-Succinyl-L-homoserine (R01777, EC 2.3.1.46). Catalysed by homoserine O-acetyltransferase/O-succinyltransferase: metX (MCEL_21440).
Step 5: O-Succinyl-L-homoserine => L-Cystathionine. O-Succinyl-L-homoserine + L-Cysteine <=> L-Cystathionine + Succinate (R03260, EC 2.5.1.48). Catalysed by cystathionine gamma-synthase: MCEL_43770.
Step 6: From the product of step 3: L-Homoserine => O-Phospho-L-homoserine. Reaction R01771 (thrB), as in step 4 of reaction sequence 6.
Step 7: O-Phospho-L-homoserine => L-Cystathionine. Reaction R13363.
Step 8: L-Cystathionine => L-Homocysteine. Reaction R01286.
Step 9: L-Homocysteine => L-Methionine. 5-Methyltetrahydrofolate + L-Homocysteine <=> Tetrahydrofolate + L-Methionine (R00946, EC 2.1.1.13). Catalysed by 5-methyltetrahydrofolate--homocysteine methyltransferase: metH (MCEL_05020). Alternatively: 5-Methyltetrahydropteroyltri-L-glutamate + L-Homocysteine <=> Tetrahydropteroyltri-L-glutamate + L-Methionine (R04405, EC 2.1.1.14). Catalysed by 5-methyltetrahydropteroyltriglutamate--homocysteine methyltransferase: metE (MCEL_39000).

Reaction sequence 15 (genes listed for only part of it)
Step 1: Chorismate => Anthranilate. Chorismate + Ammonia <=> Anthranilate + Pyruvate + H2O (R00985, EC 4.1.3.27). Catalysed by anthranilate synthase component I: trpE (MCEL_10170). Alternatively: Chorismate + L-Glutamine <=> Anthranilate + Pyruvate + L-Glutamate (R00986, EC 4.1.3.27). Catalysed by anthranilate synthase component I: trpE.
Step 2: Anthranilate => N-(5-Phospho-D-ribosyl)anthranilate. Reaction R01073.
Step 3: N-(5-Phospho-D-ribosyl)anthranilate <=> 1-(2-Carboxyphenylamino)-1-deoxy-D-ribulose 5-phosphate (R03509, EC 5.3.1.24). Catalysed by phosphoribosyl isomerase A: priA_1.
Step 4: 1-(2-Carboxyphenylamino)-1-deoxy-D-ribulose 5-phosphate => Indoleglycerol phosphate. 1-(2-Carboxyphenylamino)-1-deoxy-D-ribulose 5-phosphate <=> Indoleglycerol phosphate + CO2 + H2O (R03508, EC 4.1.1.48). Catalysed by indole-3-glycerol phosphate synthase: trpC (MCEL_10150).
Step 5: Indoleglycerol phosphate => L-Tryptophan. L-Serine + Indoleglycerol phosphate <=> L-Tryptophan + D-Glyceraldehyde 3-phosphate + H2O (R02722, EC 4.2.1.20). Catalysed by tryptophan synthase alpha chain: trpA (MCEL_10130); tryptophan synthase beta chain: trpB (MCEL_10140).

Reaction sequence 16
Step 1: Chorismate <=> Prephenate (R01715, EC 5.4.99.5). Catalysed by chorismate mutase: MCEL_41980, MCEL_42070.
Step 2: Prephenate => Phenylpyruvate. Prephenate <=> Phenylpyruvate + H2O + CO2 (R01373, EC 4.2.1.51). Catalysed by prephenate dehydratase: pheA (MCEL_33970).
Step 3: Phenylpyruvate => L-Phenylalanine. L-Phenylalanine + 2-Oxoglutarate <=> Phenylpyruvate + L-Glutamate (R00694, EC 2.6.1.9). Catalysed by histidinol-phosphate aminotransferase: MCEL_03580, hisC, MCEL_22670, pat.

Reaction sequence 17
Step 1: Chorismate => Prephenate. Reaction R01715 (MCEL_41980, MCEL_42070), as in step 1 of reaction sequence 16.
Step 2: Prephenate => 3-(4-Hydroxyphenyl)pyruvate. Prephenate + NAD+ <=> 3-(4-Hydroxyphenyl)pyruvate + CO2 + NADH + H+ (R01728, EC 1.3.1.12). Catalysed by prephenate dehydrogenase: MCEL_34720.
Step 3: 3-(4-Hydroxyphenyl)pyruvate => L-Tyrosine. L-Tyrosine + 2-Oxoglutarate <=> 3-(4-Hydroxyphenyl)pyruvate + L-Glutamate (R00734, EC 2.6.1.9). Catalysed by histidinol-phosphate aminotransferase: MCEL_03580, hisC, MCEL_22670, pat.

Reaction sequence 18 (genes listed for only part of it)
Step 1: Pyruvate => (R)-2-Methylmalate. Reaction R07399.
Step 2: (R)-2-Methylmalate => 2-Methylmaleate. (R)-2-Methylmalate <=> 2-Methylmaleate + H2O (R03896, EC 4.2.1.35). Catalysed by 3-isopropylmalate/(R)-2-methylmalate dehydratase large subunit: leuC (MCEL_16360); 3-isopropylmalate/(R)-2-methylmalate dehydratase small subunit: leuD (MCEL_16350).
Step 3: 2-Methylmaleate => D-erythro-3-Methylmalate. 2-Methylmaleate + H2O <=> D-erythro-3-Methylmalate (R03898, EC 4.2.1.35). Catalysed by 3-isopropylmalate/(R)-2-methylmalate dehydratase large subunit: leuC; 3-isopropylmalate/(R)-2-methylmalate dehydratase small subunit: leuD.
Step 4: D-erythro-3-Methylmalate => 2-Oxobutanoate. 2-Oxobutanoate + CO2 + NADH + H+ <=> D-erythro-3-Methylmalate + NAD+ (R00994, EC 1.1.1.85). Catalysed by 3-isopropylmalate dehydrogenase: leuB (MCEL_16420).

Reaction sequence 19 (genes listed for only part of it)
Step 1: D-Ribulose 5-phosphate + Formaldehyde <=> D-arabino-Hex-3-ulose 6-phosphate. Reaction R05338.
Step 2: D-arabino-Hex-3-ulose 6-phosphate <=> D-Fructose 6-phosphate. Reaction R05339.
Step 3: D-Fructose 6-phosphate <=> D-Fructose 1,6-bisphosphate. ATP + D-Fructose 6-phosphate <=> ADP + D-Fructose 1,6-bisphosphate (R00756, EC 2.7.1.11). Catalysed by ATP-dependent phosphofructokinase / diphosphate-dependent phosphofructokinase: pfkA (MCEL_16660).
Step 4: D-Fructose 1,6-bisphosphate <=> D-Glyceraldehyde 3-phosphate. D-Fructose 1,6-bisphosphate <=> Glycerone phosphate + D-Glyceraldehyde 3-phosphate (R01068, EC 4.1.2.13). Catalysed by fructose-bisphosphate aldolase, class I: MCEL_09690; fructose-bisphosphate aldolase, class II: fbaA (MCEL_28580).

Further reactions
L-Threonine => 2-Oxobutanoate. L-Threonine <=> 2-Oxobutanoate + Ammonia (R00996, EC 4.3.1.19). Catalysed by threonine dehydratase: MCEL_07410, ilvA (MCEL_10550).
L-Methionine => S-Adenosyl-L-methionine. Orthophosphate + Diphosphate + S-Adenosyl-L-methionine <=> ATP + L-Methionine + H2O (R00177, EC 2.5.1.6). Catalysed by S-adenosylmethionine synthetase: metK (MCEL_11630).
L-Arogenate => L-Phenylalanine. L-Arogenate <=> L-Phenylalanine + H2O + CO2 (R00691, EC 4.2.1.51). Catalysed by prephenate dehydratase: pheA.
O-Acetyl-L-serine + Hydrogen sulfide => L-Cysteine. O-Acetyl-L-serine + Hydrogen sulfide <=> L-Cysteine + Acetate (R00897, EC 2.5.1.47). Catalysed by cysteine synthase: MCEL_36640.
D-Ribose 5-phosphate => 5-Phospho-alpha-D-ribose 1-diphosphate. ATP + D-Ribose 5-phosphate <=> AMP + 5-Phospho-alpha-D-ribose 1-diphosphate (R01049, EC 2.7.6.1). Catalysed by ribose-phosphate pyrophosphokinase: prs (MCEL_42910).
L-Aspartate 4-semialdehyde => L-2,4-Diaminobutanoate. L-Glutamate + L-Aspartate 4-semialdehyde <=> 2-Oxoglutarate + L-2,4-Diaminobutanoate (R06977, EC 2.6.1.76). Catalysed by diaminobutyrate-2-oxoglutarate transaminase: ectB (MCEL_43430).
Pyruvate => Oxaloacetate. ATP + Pyruvate + HCO3- <=> ADP + Orthophosphate + Oxaloacetate (R00344, EC 6.4.1.1). Catalysed by pyruvate carboxylase: pyc (MCEL_16130).
3-Methyl-2-oxobutanoic acid => alpha-Isopropylmalate. alpha-Isopropylmalate + CoA <=> Acetyl-CoA + 3-Methyl-2-oxobutanoic acid + H2O (R01213, EC 2.3.3.13). Catalysed by 2-isopropylmalate synthase: leuA (MCEL_35400).
alpha-Isopropylmalate => (2R,3S)-3-Isopropylmalate. (2R,3S)-3-Isopropylmalate <=> alpha-Isopropylmalate (R10170, EC 4.2.1.33). Catalysed by 3-isopropylmalate/(R)-2-methylmalate dehydratase large subunit: leuC; 3-isopropylmalate/(R)-2-methylmalate dehydratase small subunit: leuD.
(2R,3S)-3-Isopropylmalate => 4-Methyl-2-oxopentanoate. (2R,3S)-3-Isopropylmalate + NAD+ <=> 4-Methyl-2-oxopentanoate + CO2 + NADH + H+ (R10052, EC 1.1.1.85). Catalysed by 3-isopropylmalate dehydrogenase: leuB.
L-Aspartate => L-Asparagine. ATP + L-Aspartate + L-Glutamine + H2O <=> AMP + Diphosphate + L-Asparagine + L-Glutamate (R00578, EC 6.3.5.4). Catalysed by asparagine synthase (glutamine-hydrolysing): asnB_1 (MCEL_04030), asnB_2 (MCEL_14630), MCEL_40810.
L-Glutamate => L-Glutamine. ATP + L-Glutamate + Ammonia <=> ADP + Orthophosphate + L-Glutamine (R00253, EC 6.3.1.2). Catalysed by glutamine synthetase: glnA_1 (MCEL_03770), glnA_2 (MCEL_03820), glnA_3 (MCEL_07620), MCEL_14620.
L-Glutamine => L-Glutamate. 2 L-Glutamate + NADP+ <=> L-Glutamine + 2-Oxoglutarate + NADPH + H+ (R00114, EC 1.4.1.13). Catalysed by glutamate synthase (NADPH) large chain: MCEL_33650; glutamate synthase (NADPH) small chain: gltD (MCEL_33660).
Glycine <=> L-Serine. 5,10-Methylenetetrahydrofolate + Glycine + H2O <=> Tetrahydrofolate + L-Serine (R00945, EC 2.1.2.1). Catalysed by glycine hydroxymethyltransferase: glyA (MCEL_43930).
L-Serine => Pyruvate. L-Serine <=> Pyruvate + Ammonia (R00220, EC 4.3.1.19). Catalysed by threonine dehydratase: MCEL_07410, ilvA.
2-Oxoglutarate <=> L-Glutamate. L-Alanine + 2-Oxoglutarate <=> Pyruvate + L-Glutamate (R00258, EC 2.6.1.2). Catalysed by alanine-synthesizing transaminase: MCEL_28960.
(S)-1-Pyrroline-5-carboxylate => L-Proline. L-Proline + NAD+ <=> (S)-1-Pyrroline-5-carboxylate + NADH + H+ (R01248, EC 1.5.1.2). Catalysed by pyrroline-5-carboxylate reductase: proC.
O-Phospho-L-serine => L-Cysteine. O-Phospho-L-serine + Hydrogen sulfide <=> L-Cysteine + Orthophosphate (R07274, EC 2.5.1.47). Catalysed by cysteine synthase: MCEL_36640.
L-Histidinol => L-Histidine. L-Histidinol + 2 NAD+ + H2O <=> L-Histidine + 2 NADH + 2 H+ (R01158, EC 1.1.1.23). Catalysed by histidinol dehydrogenase: hisD.
L-Leucine <=> 4-Methyl-2-oxopentanoate. L-Leucine + 2-Oxoglutarate <=> 4-Methyl-2-oxopentanoate + L-Glutamate (R01090, EC 2.6.1.42). Catalysed by branched-chain amino acid aminotransferase: ilvE.

This pathway is Biosynthesis of amino acids - Mycolicibacterium celeriflavum.
KEGG pathway mcee01230
Class: Pathway map

This map presents a modular architecture of the biosynthesis pathways of twenty amino acids, which may be viewed as consisting of the core part and its extensions. The core part is the KEGG module for conversion of three-carbon compounds from glyceraldehyde-3P to pyruvate, together with the pathways around serine and glycine. This KEGG module is the most conserved one in the KEGG MODULE database and is found in almost all the completely sequenced genomes. The extensions are the pathways containing the reaction modules RM001, RM033, RM032, and RM002 for biosynthesis of branched-chain amino acids (left) and basic amino acids (bottom), and the pathways for biosynthesis of histidine and aromatic amino acids (top right). It is interesting to note that the so-called essential amino acids that cannot be synthesized in human and other organisms generally appear in these extensions. Furthermore, the bottom extension of basic amino acids appears to be most divergent containing multiple pathways for lysine biosynthesis and multiple gene sets for arginine biosynthesis.

Modules complete in this genome
Valine/isoleucine biosynthesis, pyruvate => valine / 2-oxobutanoate => isoleucine (M00019)
Serine biosynthesis, glycerate-3P => serine (M00020)
Shikimate pathway, phosphoenolpyruvate + erythrose-4P => chorismate (M00022)
Histidine biosynthesis, PRPP => histidine (M00026)
Ornithine biosynthesis, glutamate => ornithine (M00028)
Ectoine biosynthesis, aspartate => ectoine (M00033)
Cysteine biosynthesis, homocysteine + serine => cysteine (M00338)
Citrate cycle, first carbon oxidation, oxaloacetate => 2-oxoglutarate (M00010)
Glycolysis, core module involving three-carbon compounds (M00002)
PRPP biosynthesis, ribose-5P => PRPP (M00005)
Pentose phosphate pathway, non-oxidative phase, fructose-6P => ribose-5P (M00007)
Proline biosynthesis, glutamate => proline (M00015)
Lysine biosynthesis, succinyl-DAP pathway, aspartate => lysine (M00016)
Threonine biosynthesis, aspartate => homoserine => threonine (M00018)
Isoleucine biosynthesis, threonine => 2-oxobutanoate => isoleucine (M00570)
Leucine biosynthesis, 2-oxoisovalerate => 2-oxoisocaproate (M00432)
Arginine biosynthesis, ornithine => arginine (M00844)
